# beta-Lactam resistance - Thermus thermophilus JL-18
KEGG pathway ttl01501
Organism: Thermus thermophilus JL-18 (Prokaryotes > Bacteria > Deinococcota > Thermus)
Genes are placed on KEGG's reference pathway by orthology. The organism may not use every step.
Class: Human Diseases > Drug resistance: antimicrobial

## Interactions and regulation (reference wiring, genes placed by orthology)
Key: -> activation, -| inhibition, => induced expression, =| repressed expression, --- binding, -+- dissociation, ..> indirect effect, -/- lost interaction, ... state change.
beta-Lactam antibiotics -| TtJL18_0865 [mrdA]; TtJL18_0982 [ftsI]; TtJL18_1043 [tolC]

## Genes
TtJL18_1043: outer membrane protein [K12340]
TtJL18_0865: cell division protein FtsI/penicillin-binding protein 2 [K05515; EC 3.4.16.4]
TtJL18_0982: cell division protein FtsI/penicillin-binding protein 2 [K03587; EC 3.4.16.4]
